Fatty acid biosynthesis in an organism or community that the file does not name
Subsystem of bin_6 (msysbio/microbetag), a genome-scale metabolic model of an organism or community that the file does not name. It holds 35 reactions and 15 genes.
The model file names no subsystems; reactions are grouped by the subsystem or pathway that their identifiers have in BiGG, VMH, KEGG or MetaCyc, so a group may be only a fragment of its pathway.

- R-3-hydroxypalmitoyl-acyl-carrierprotein- + NADP <=> 3-oxohexadecanoyl-acp + NADPH in the cytosol. (3R)-3-Hydroxypalmitoyl-[acyl-carrier-protein]:NADP+ oxidoreductase (EC 1.1.1.100, 2.3.1.85, 2.3.1.86), encoded by bin_6.peg.3913.
- Palmitate + ATP + CoA => Palmitoyl-CoA + PPi + AMP + H+ in the cytosol. Palmitate:CoA ligase (AMP-forming) (EC 6.2.1.3), encoded by bin_6.peg.1760 or bin_6.peg.1444.
- CoA + H+ + hexadecanoyl-acp <=> Palmitoyl-CoA + ACP in the cytosol. [Acyl-carrier-protein] acetyltransferase, encoded by bin_6.peg.3914.
- Acetyl-CoA + ACP <=> Acetyl-ACP + CoA in the cytosol. acetyl-CoA:[acyl-carrier-protein] S-acetyltransferase (EC 2.3.1.179, 2.3.1.180, 2.3.1.38), encoded by bin_6.peg.3912.
- Malonyl-acyl-carrierprotein- + Acetyl-ACP => CO2 + Acetoacetyl-ACP + ACP in the cytosol. Acyl-[acyl-carrier-protein]:malonyl-[acyl-carrier-protein] C-acyltransferase (decarboxylating) (EC 2.3.1.179, 2.3.1.180, 2.3.1.41), encoded by bin_6.peg.2611 or bin_6.peg.3911 or bin_6.peg.692.
- (R)-3-Hydroxybutanoyl-[acyl-carrier protein] + NADP <=> NADPH + Acetoacetyl-ACP in the cytosol. (3R)-3-Hydroxybutanoyl-[acyl-carrier protein]:NADP+ oxidoreductase (EC 1.1.1.100, 2.3.1.85, 2.3.1.86), encoded by bin_6.peg.3913.
- H+ + Malonyl-CoA + ACP <=> CoA + Malonyl-acyl-carrierprotein- in the cytosol. Malonyl-CoA:[acyl-carrier-protein] S-malonyltransferase (EC 2.3.1.39, 2.3.1.85, 2.3.1.86), encoded by bin_6.peg.3914 or bin_6.peg.3912.
- Malonyl-acyl-carrierprotein- + Acetyl-CoA => Acetoacetyl-ACP + CoA + CO2 in the cytosol. FabH (EC 2.3.1.180), encoded by bin_6.peg.3772.
- Myristoyl-ACP + Malonyl-acyl-carrierprotein- => CO2 + 3-oxohexadecanoyl-acp + ACP in the cytosol. Tetradecanoyl-[acyl-carrier protein]:malonyl-[acyl-carrier-protein] C-acyltransferase (decarboxylating) (EC 2.3.1.179, 2.3.1.180, 2.3.1.41), encoded by bin_6.peg.2611 or bin_6.peg.3911 or bin_6.peg.692.
- Dodecanoyl-ACP + Malonyl-acyl-carrierprotein- => 3-oxotetradecanoyl-acp + CO2 + ACP in the cytosol. dodecanoyl-[acyl-carrier-protein]:malonyl-[acyl-carrier-protein] C-acyltransferase (decarboxylating) (EC 2.3.1.179, 2.3.1.180, 2.3.1.41), encoded by bin_6.peg.2611 or bin_6.peg.3911 or bin_6.peg.692.
- NADP + HMA <=> NADPH + 3-oxotetradecanoyl-acp in the cytosol. (3R)-3-Hydroxytetradecanoyl-[acyl-carrier-protein]:NADP+ oxidoreductase (EC 1.1.1.100, 2.3.1.85, 2.3.1.86), encoded by bin_6.peg.3913.
- Decanoyl-ACP + Malonyl-acyl-carrierprotein- => 3-oxododecanoyl-acp + CO2 + ACP in the cytosol. Decanoyl-[acyl-carrier protein]:malonyl-[acyl-carrier-protein] C-acyltransferase (decarboxylating) (EC 2.3.1.179, 2.3.1.180, 2.3.1.41), encoded by bin_6.peg.2611 or bin_6.peg.3911 or bin_6.peg.692.
- NADP + D-3-Hydroxydodecanoyl-[acp] <=> NADPH + 3-oxododecanoyl-acp in the cytosol. (3R)-3-Hydroxydodecanoyl-[acyl-carrier-protein]:NADP+ oxidoreductase (EC 1.1.1.100, 2.3.1.85, 2.3.1.86), encoded by bin_6.peg.3913.
- Hexanoyl-ACP + H+ + Malonyl-acyl-carrierprotein- => CO2 + 3-oxooctanoyl-acp + ACP in the cytosol. hexanoyl-[acyl-carrier protein]:malonyl-[acyl-carrier-protein] C-acyltransferase (decarboxylating) (EC 2.3.1.179, 2.3.1.180, 2.3.1.41), encoded by bin_6.peg.2611 or bin_6.peg.3911 or bin_6.peg.692.
- (R)-3-Hydroxyoctanoyl-[acyl-carrier protein] + NADP <=> 3-oxooctanoyl-acp + NADPH + H+ in the cytosol. (3R)-3-Hydroxyoctanoyl-[acyl-carrier-protein]:NADP+ oxidoreductase (EC 1.1.1.100, 2.3.1.85, 2.3.1.86), encoded by bin_6.peg.3913.
- Butyryl-ACP + Malonyl-acyl-carrierprotein- => CO2 + 3-Oxohexanoyl-[acp] + ACP in the cytosol. butyryl-[acyl-carrier protein]:malonyl-[acyl-carrier-protein] C-acyltransferase (decarboxylating) (EC 2.3.1.179, 2.3.1.180, 2.3.1.41), encoded by bin_6.peg.2611 or bin_6.peg.3911 or bin_6.peg.692.
- NADP + D-3-Hydroxyhexanoyl-[acp] <=> 3-Oxohexanoyl-[acp] + NADPH in the cytosol. (3R)-3-Hydroxyhexanoyl-[acyl-carrier-protein]:NADP+ oxidoreductase (EC 1.1.1.100, 2.3.1.85, 2.3.1.86), encoded by bin_6.peg.3913.
- Octanoyl-ACP + Malonyl-acyl-carrierprotein- => CO2 + 3-oxodecanoyl-acp + ACP in the cytosol. Octanoyl-[acyl-carrier protein]:malonyl-[acyl-carrier-protein] C-acyltransferase (decarboxylating) (EC 2.3.1.179, 2.3.1.180, 2.3.1.41), encoded by bin_6.peg.2611 or bin_6.peg.3911 or bin_6.peg.692.
- NADP + (R)-3-Hydroxydecanoyl-[acyl-carrier protein] <=> 3-oxodecanoyl-acp + NADPH + H+ in the cytosol. (3R)-3-Hydroxydecanoyl-[acyl-carrier-protein]:NADP+ oxidoreductase (EC 1.1.1.100, 2.3.1.85, 2.3.1.86), encoded by bin_6.peg.3913.
- (R)-3-Hydroxydecanoyl-[acyl-carrier protein] <=> H2O + H+ + (2E)-Decenoyl-[acp] in the cytosol. (3R)-3-Hydroxybutanoyl-[acyl-carrier-protein] hydro-lyase (EC 2.3.1.85, 2.3.1.86, 4.2.1.58), encoded by bin_6.peg.3482 or bin_6.peg.2610.
- (2E)-Decenoyl-[acp] <=> cis-3-Decenoyl-[acyl-carrier protein] in the cytosol. decenoyl-[acyl-carrier-protein] delta2-trans-delta3-cis-isomerase (EC 5.3.3.14), encoded by bin_6.peg.3482 or bin_6.peg.2610 or bin_6.peg.3482 or bin_6.peg.2610.
- NADH + 2 H+ + (2E)-Decenoyl-[acp] => Decanoyl-ACP + NAD in the cytosol. Decanoyl-[acyl-carrier protein]:malonyl-CoA C-acyltransferase(decarboxylating, oxoacyl- and enoyl-reducing) (EC 1.3.1.9, 2.3.1.86), encoded by bin_6.peg.2467.
- ATP + Acetyl-CoA + H2CO3 => Malonyl-CoA + ADP + Phosphate + H+ in the cytosol. Acetyl-CoA:carbon-dioxide ligase (ADP-forming) (EC 6.4.1.2), encoded by bin_6.peg.3187 or bin_6.peg.5268.
- D-3-Hydroxyhexanoyl-[acp] <=> (2E)-Hexenoyl-[acp] + H2O in the cytosol. (3R)-3-Hydroxybutanoyl-[acyl-carrier-protein] hydro-lyase (EC 2.3.1.85, 2.3.1.86, 4.2.1.58), encoded by bin_6.peg.3482 or bin_6.peg.2610 or bin_6.peg.447.
- NADH + H+ + (2E)-Hexenoyl-[acp] => NAD + Hexanoyl-ACP in the cytosol. Hexanoyl-[acyl-carrier protein]:malonyl-CoA C-acyltransferase(decarboxylating, oxoacyl- and enoyl-reducing) (EC 1.3.1.9, 2.3.1.86), encoded by bin_6.peg.2467.
- HMA <=> (2E)-Tetradecenoyl-[acp] + H2O in the cytosol. (3R)-3-Hydroxypalmitoyl-[acyl-carrier-protein] hydro-lyase (EC 2.3.1.85, 2.3.1.86, 4.2.1.59), encoded by bin_6.peg.3482 or bin_6.peg.2610.
- NADH + 2 H+ + (2E)-Tetradecenoyl-[acp] => NAD + Myristoyl-ACP in the cytosol. Tetradecanoyl-[acyl-carrier protein]:malonyl-CoA C-acyltransferase(decarboxylating, oxoacyl- and enoyl-reducing) (EC 1.3.1.9, 2.3.1.86), encoded by bin_6.peg.2467.
- R-3-hydroxypalmitoyl-acyl-carrierprotein- <=> H2O + (2E)-Hexadecenoyl-[acp] in the cytosol. (3R)-3-Hydroxypalmitoyl-[acyl-carrier-protein] hydro-lyase (EC 2.3.1.85, 2.3.1.86, 4.2.1.61), encoded by bin_6.peg.3482 or bin_6.peg.2610 or bin_6.peg.447.
- (2E)-Hexadecenoyl-[acp] + NADH + H+ => hexadecanoyl-acp + NAD in the cytosol. Hexadecanoyl-[acyl-carrier protein]:malonyl-CoA C-acyltransferase(decarboxylating, oxoacyl- and enoyl-reducing) (EC 1.3.1.9, 2.3.1.86), encoded by bin_6.peg.2467.
- (R)-3-Hydroxyoctanoyl-[acyl-carrier protein] <=> H2O + (2E)-Octenoyl-[acp] in the cytosol. (3R)-3-Hydroxybutanoyl-[acyl-carrier-protein] hydro-lyase (EC 2.3.1.85, 2.3.1.86, 4.2.1.58), encoded by bin_6.peg.3482 or bin_6.peg.2610 or bin_6.peg.447.
- (2E)-Octenoyl-[acp] + NADH + H+ => Octanoyl-ACP + NAD in the cytosol. Octanoyl-[acyl-carrier protein]:malonyl-CoA C-acyltransferase(decarboxylating, oxoacyl- and enoyl-reducing) (EC 1.3.1.9, 2.3.1.86), encoded by bin_6.peg.2467.
- (R)-3-Hydroxybutanoyl-[acyl-carrier protein] <=> H2O + But-2-enoyl-[acyl-carrier protein] in the cytosol. (3R)-3-Hydroxybutanoyl-[acyl-carrier-protein] hydro-lyase (EC 4.2.1.58), encoded by bin_6.peg.3482 or bin_6.peg.2610 or bin_6.peg.447.
- But-2-enoyl-[acyl-carrier protein] + NADH + 2 H+ => Butyryl-ACP + NAD in the cytosol. Butyryl-[acyl-carrier protein]:malonyl-CoA C-acyltransferase(decarboxylating, oxoacyl- and enoyl-reducing) (EC 1.3.1.9, 2.3.1.86), encoded by bin_6.peg.2467.
- D-3-Hydroxydodecanoyl-[acp] <=> (2E)-Dodecenoyl-[acp] + H2O in the cytosol. (3R)-3-Hydroxybutanoyl-[acyl-carrier-protein] hydro-lyase (EC 2.3.1.85, 2.3.1.86, 4.2.1.58), encoded by bin_6.peg.3482 or bin_6.peg.2610 or bin_6.peg.447.
- NADH + 2 H+ + (2E)-Dodecenoyl-[acp] => NAD + Dodecanoyl-ACP in the cytosol. Dodecanoyl-[acyl-carrier protein]:malonyl-CoA C-acyltransferase(decarboxylating, oxoacyl- and enoyl-reducing) (EC 1.3.1.9, 2.3.1.86), encoded by bin_6.peg.2467.